A KEGG organism pathway
Organism: Pseudomonas sediminis (Prokaryotes > Bacteria > other Gammaproteobacteria > Pseudomonas) (part 2 of 9)
Genes are placed on KEGG's reference pathway by orthology. The organism may not use every step.

[Reaction sequence 5]
6) New starting compound: 2-Oxobutanoate <=> (S)-2-Aceto-2-hydroxybutanoate. Pyruvate + 2-Oxobutanoate <=> (S)-2-Aceto-2-hydroxybutanoate + CO2 (R08648, EC 2.2.1.6). Catalysed by acetolactate synthase I/II/III large subunit: HNQ25_06875, HNQ25_15315; acetolactate synthase I/III small subunit: ilvN.
7) (S)-2-Aceto-2-hydroxybutanoate <=> (R)-3-Hydroxy-3-methyl-2-oxopentanoate (R05069, EC 1.1.1.86). Catalysed by ketol-acid reductoisomerase: ilvC.
8) (R)-3-Hydroxy-3-methyl-2-oxopentanoate => (R)-2,3-Dihydroxy-3-methylpentanoate. (R)-2,3-Dihydroxy-3-methylpentanoate + NADP+ <=> (R)-3-Hydroxy-3-methyl-2-oxopentanoate + NADPH + H+ (R05068, EC 1.1.1.86). Catalysed by ketol-acid reductoisomerase: ilvC.
9) (R)-2,3-Dihydroxy-3-methylpentanoate <=> (S)-3-Methyl-2-oxopentanoic acid. (R)-2,3-Dihydroxy-3-methylpentanoate <=> (S)-3-Methyl-2-oxopentanoic acid + H2O (R05070, EC 4.2.1.9). Catalysed by dihydroxy-acid dehydratase: ilvD.
10) (S)-3-Methyl-2-oxopentanoic acid <=> L-Isoleucine. L-Isoleucine + 2-Oxoglutarate <=> (S)-3-Methyl-2-oxopentanoic acid + L-Glutamate (R02199, EC 2.6.1.42). Catalysed by branched-chain amino acid aminotransferase: HNQ25_21465.

[Reaction sequence 6]
1) L-Glutamate <=> L-Glutamyl-tRNA(Glu). tRNA(Glu) + L-Glutamate + ATP <=> L-Glutamyl-tRNA(Glu) + Diphosphate + AMP (R05578, EC 6.1.1.17). Catalysed by glutamyl-tRNA synthetase: HNQ25_14865.
2) L-Glutamyl-tRNA(Glu) <=> (S)-4-Amino-5-oxopentanoate. L-Glutamyl-tRNA(Glu) + NADPH + H+ <=> (S)-4-Amino-5-oxopentanoate + tRNA(Glu) + NADP+ (R04109, EC 1.2.1.70). Catalysed by glutamyl-tRNA reductase: HNQ25_19125.
3) (S)-4-Amino-5-oxopentanoate <=> 5-Aminolevulinate. 5-Aminolevulinate <=> (S)-4-Amino-5-oxopentanoate (R02272, EC 5.4.3.8). Catalysed by glutamate-1-semialdehyde 2,1-aminomutase: HNQ25_02050, hemL (HNQ25_05745).
4) 5-Aminolevulinate <=> Porphobilinogen. 2 5-Aminolevulinate <=> Porphobilinogen + 2 H2O (R00036, EC 4.2.1.24). Catalysed by porphobilinogen synthase: hemB (HNQ25_22880).
5) Porphobilinogen <=> Hydroxymethylbilane. 4 Porphobilinogen + H2O <=> Hydroxymethylbilane + 4 Ammonia (R00084, EC 2.5.1.61). Catalysed by hydroxymethylbilane synthase: hemC (HNQ25_22975).
6) Hydroxymethylbilane <=> Uroporphyrinogen III. Hydroxymethylbilane <=> Uroporphyrinogen III + H2O (R03165, EC 4.2.1.75). Catalysed by uroporphyrinogen-III synthase: HNQ25_22970.
7) Uroporphyrinogen III <=> Coproporphyrinogen III. Uroporphyrinogen III <=> Coproporphyrinogen III + 4 CO2 (R03197, EC 4.1.1.37). Catalysed by uroporphyrinogen decarboxylase: hemE (HNQ25_21735).
8) Coproporphyrinogen III <=> Protoporphyrinogen IX. Coproporphyrinogen III + Oxygen <=> Protoporphyrinogen IX + 2 CO2 + 2 H2O (R03220, EC 1.3.3.3). Catalysed by coproporphyrinogen III oxidase: hemF (HNQ25_01150). Alternatively: Coproporphyrinogen III + 2 S-Adenosyl-L-methionine <=> Protoporphyrinogen IX + 2 CO2 + 2 L-Methionine + 2 5'-Deoxyadenosine (R06895, EC 1.3.98.3). Catalysed by oxygen-independent coproporphyrinogen III oxidase: hemN (HNQ25_14210).
9) Protoporphyrinogen IX <=> Protoporphyrin. Protoporphyrinogen IX + 3 Acceptor <=> Protoporphyrin + 3 Reduced acceptor (R12605, EC 1.3.99.-). Catalysed by protoporphyrinogen IX oxidase: hemJ (HNQ25_04740), HNQ25_12935.
10) Protoporphyrin <=> Heme. Protoporphyrin + Fe2+ <=> Heme + 2 H+ (R00310, EC 4.98.1.1). Catalysed by protoporphyrin/coproporphyrin ferrochelatase: hemH (HNQ25_19030).

[Reaction sequence 7]
1) 5-Phospho-alpha-D-ribose 1-diphosphate <=> 1-(5-Phospho-D-ribosyl)-ATP. 1-(5-Phospho-D-ribosyl)-ATP + Diphosphate <=> ATP + 5-Phospho-alpha-D-ribose 1-diphosphate (R01071, EC 2.4.2.17). Catalysed by ATP phosphoribosyltransferase: HNQ25_19835; ATP phosphoribosyltransferase regulatory subunit: HNQ25_21155.
2) 1-(5-Phospho-D-ribosyl)-ATP <=> Phosphoribosyl-AMP. 1-(5-Phospho-D-ribosyl)-ATP + H2O <=> Phosphoribosyl-AMP + Diphosphate (R04035, EC 3.6.1.31). Catalysed by phosphoribosyl-ATP pyrophosphohydrolase: HNQ25_21925.
3) Phosphoribosyl-AMP <=> 5-(5-Phospho-D-ribosylaminoformimino)-1-(5-phosphoribosyl)-imidazole-4-carboxamide. Phosphoribosyl-AMP + H2O <=> 5-(5-Phospho-D-ribosylaminoformimino)-1-(5-phosphoribosyl)-imidazole-4-carboxamide (R04037, EC 3.5.4.19). Catalysed by phosphoribosyl-AMP cyclohydrolase: hisI (HNQ25_01975), hisI (HNQ25_21920).
4) 5-(5-Phospho-D-ribosylaminoformimino)-1-(5-phosphoribosyl)-imidazole-4-carboxamide <=> N-(5'-Phospho-D-1'-ribulosylformimino)-5-amino-1-(5''-phospho-D-ribosyl)-4-imidazolecarboxamide (R04640, EC 5.3.1.16). Catalysed by phosphoribosylformimino-5-aminoimidazole carboxamide ribotide isomerase: hisA (HNQ25_03380).
5) N-(5'-Phospho-D-1'-ribulosylformimino)-5-amino-1-(5''-phospho-D-ribosyl)-4-imidazolecarboxamide <=> D-erythro-1-(Imidazol-4-yl)glycerol 3-phosphate. N-(5'-Phospho-D-1'-ribulosylformimino)-5-amino-1-(5''-phospho-D-ribosyl)-4-imidazolecarboxamide + L-Glutamine <=> D-erythro-1-(Imidazol-4-yl)glycerol 3-phosphate + 1-(5'-Phosphoribosyl)-5-amino-4-imidazolecarboxamide + L-Glutamate (R04558, EC 4.3.2.10). Catalysed by imidazole glycerol-phosphate synthase subunit HisF: hisF (HNQ25_03385); imidazole glycerol-phosphate synthase subunit HisH: hisH (HNQ25_03370).
6) D-erythro-1-(Imidazol-4-yl)glycerol 3-phosphate <=> 3-(Imidazol-4-yl)-2-oxopropyl phosphate. D-erythro-1-(Imidazol-4-yl)glycerol 3-phosphate <=> 3-(Imidazol-4-yl)-2-oxopropyl phosphate + H2O (R03457, EC 4.2.1.19). Catalysed by imidazoleglycerol-phosphate dehydratase: hisB (HNQ25_03365).
7) 3-(Imidazol-4-yl)-2-oxopropyl phosphate <=> L-Histidinol phosphate. L-Histidinol phosphate + 2-Oxoglutarate <=> 3-(Imidazol-4-yl)-2-oxopropyl phosphate + L-Glutamate (R03243, EC 2.6.1.9). Catalysed by histidinol-phosphate aminotransferase: HNQ25_15015, HNQ25_19825.
8) L-Histidinol phosphate <=> L-Histidinol. L-Histidinol phosphate + H2O <=> L-Histidinol + Orthophosphate (R03013, EC 3.1.3.15). Catalysed by histidinol-phosphatase: HNQ25_03545, HNQ25_17895.
9) L-Histidinol <=> L-Histidinal. L-Histidinol + NAD+ <=> L-Histidinal + NADH + H+ (R03012, EC 1.1.1.23). Catalysed by histidinol dehydrogenase: hisD (HNQ25_19830).
10) L-Histidinal <=> L-Histidine. L-Histidinal + H2O + NAD+ <=> L-Histidine + NADH + H+ (R01163, EC 1.1.1.23). Catalysed by histidinol dehydrogenase: hisD.

[Reaction sequence 8]
1) L-Aspartate <=> 4-Phospho-L-aspartate. ATP + L-Aspartate <=> ADP + 4-Phospho-L-aspartate (R00480, EC 2.7.2.4). Catalysed by aspartate kinase: HNQ25_15985.
2) 4-Phospho-L-aspartate <=> L-Aspartate 4-semialdehyde. L-Aspartate 4-semialdehyde + Orthophosphate + NADP+ <=> 4-Phospho-L-aspartate + NADPH + H+ (R02291, EC 1.2.1.11). Catalysed by aspartate-semialdehyde dehydrogenase: asd (HNQ25_14770).
3) L-Aspartate 4-semialdehyde <=> (2S,4S)-4-Hydroxy-2,3,4,5-tetrahydrodipicolinate. L-Aspartate 4-semialdehyde + Pyruvate <=> (2S,4S)-4-Hydroxy-2,3,4,5-tetrahydrodipicolinate + H2O (R10147, EC 4.3.3.7). Catalysed by 4-hydroxy-tetrahydrodipicolinate synthase: dapA (HNQ25_07760), HNQ25_10080.
4) (2S,4S)-4-Hydroxy-2,3,4,5-tetrahydrodipicolinate <=> 2,3,4,5-Tetrahydrodipicolinate. 2,3,4,5-Tetrahydrodipicolinate + NAD+ + H2O <=> (2S,4S)-4-Hydroxy-2,3,4,5-tetrahydrodipicolinate + NADH + H+ (R04198, EC 1.17.1.8). Catalysed by 4-hydroxy-tetrahydrodipicolinate reductase: dapB (HNQ25_06590). Alternatively: 2,3,4,5-Tetrahydrodipicolinate + NADP+ + H2O <=> (2S,4S)-4-Hydroxy-2,3,4,5-tetrahydrodipicolinate + NADPH + H+ (R04199, EC 1.17.1.8). Catalysed by 4-hydroxy-tetrahydrodipicolinate reductase: dapB.
5) 2,3,4,5-Tetrahydrodipicolinate <=> N-Succinyl-2-L-amino-6-oxoheptanedioate. Succinyl-CoA + 2,3,4,5-Tetrahydrodipicolinate + H2O <=> CoA + N-Succinyl-2-L-amino-6-oxoheptanedioate (R04365, EC 2.3.1.117). Catalysed by 2,3,4,5-tetrahydropyridine-2,6-dicarboxylate N-succinyltransferase: dapD (HNQ25_09380).
6) N-Succinyl-2-L-amino-6-oxoheptanedioate <=> N-Succinyl-LL-2,6-diaminoheptanedioate. N-Succinyl-LL-2,6-diaminoheptanedioate + 2-Oxoglutarate <=> N-Succinyl-2-L-amino-6-oxoheptanedioate + L-Glutamate (R04475, EC 2.6.1.17). Catalysed by N-succinyldiaminopimelate aminotransferase: HNQ25_09395.
7) N-Succinyl-LL-2,6-diaminoheptanedioate <=> LL-2,6-Diaminoheptanedioate. N-Succinyl-LL-2,6-diaminoheptanedioate + H2O <=> Succinate + LL-2,6-Diaminoheptanedioate (R02734, EC 3.5.1.18). Catalysed by succinyl-diaminopimelate desuccinylase: dapE (HNQ25_09350).
8) LL-2,6-Diaminoheptanedioate <=> meso-2,6-Diaminoheptanedioate (R02735, EC 5.1.1.7). Catalysed by diaminopimelate epimerase: dapF (HNQ25_00005).
9) meso-2,6-Diaminoheptanedioate <=> L-Lysine. meso-2,6-Diaminoheptanedioate <=> L-Lysine + CO2 (R00451, EC 4.1.1.20). Catalysed by diaminopimelate decarboxylase: lysA (HNQ25_23060).

[Reaction sequence 9]
1) Cob(II)yrinate a,c diamide <=> Adenosyl cobyrinate a,c diamide. 2 ATP + 2 Cob(II)yrinate a,c diamide + [Reduced NADPH---hemoprotein reductase] <=> 2 Triphosphate + 2 Adenosyl cobyrinate a,c diamide + [Oxidized NADPH---hemoprotein reductase] (R12184, EC 2.5.1.17). Catalysed by cob(I)alamin adenosyltransferase: HNQ25_19570; cob(I)alamin adenosyltransferase: cobO (HNQ25_15580).
2) Adenosyl cobyrinate a,c diamide <=> Adenosyl cobyrinate hexaamide. Adenosyl cobyrinate a,c diamide + 4 L-Glutamine + 4 ATP + 4 H2O <=> Adenosyl cobyrinate hexaamide + 4 L-Glutamate + 4 Orthophosphate + 4 ADP (R05225, EC 6.3.5.10). Catalysed by adenosylcobyric acid synthase: HNQ25_15555.
3) Adenosyl cobyrinate hexaamide <=> Adenosyl cobinamide. ATP + Adenosyl cobyrinate hexaamide + (R)-1-Aminopropan-2-ol <=> ADP + Orthophosphate + Adenosyl cobinamide (R07302, EC 6.3.1.10). Catalysed by cobalamin biosynthesis protein CobC: HNQ25_15560; adenosylcobinamide-phosphate synthase: HNQ25_15565.
4) Adenosyl cobinamide <=> Adenosyl cobinamide phosphate. Adenosyl cobinamide + ATP <=> Adenosyl cobinamide phosphate + ADP (R05221, EC 2.7.1.156). Catalysed by adenosylcobinamide kinase / adenosylcobinamide-phosphate guanylyltransferase: cobU (HNQ25_15550). Alternatively: Adenosyl cobinamide + GTP <=> Adenosyl cobinamide phosphate + GDP (R06558, EC 2.7.1.156). Catalysed by adenosylcobinamide kinase / adenosylcobinamide-phosphate guanylyltransferase: cobU.
* Alternative to steps 3-4: Adenosyl cobyrinate hexaamide <=> Adenosyl cobinamide phosphate. Adenosyl cobyrinate hexaamide + D-1-Aminopropan-2-ol O-phosphate + ATP <=> Adenosyl cobinamide phosphate + ADP + Orthophosphate (R06529, EC 6.3.1.10). Catalysed by cobalamin biosynthesis protein CobC: HNQ25_15560; adenosylcobinamide-phosphate synthase: HNQ25_15565.
5) Adenosyl cobinamide phosphate <=> Adenosine-GDP-cobinamide. Adenosyl cobinamide phosphate + GTP <=> Adenosine-GDP-cobinamide + Diphosphate (R05222, EC 2.7.7.62). Catalysed by adenosylcobinamide kinase / adenosylcobinamide-phosphate guanylyltransferase: cobU.
6) New starting compound: Dimethylbenzimidazole <=> N1-(5-Phospho-alpha-D-ribosyl)-5,6-dimethylbenzimidazole. Nicotinate D-ribonucleotide + Dimethylbenzimidazole <=> Nicotinate + N1-(5-Phospho-alpha-D-ribosyl)-5,6-dimethylbenzimidazole + H+ (R04148, EC 2.4.2.21). Catalysed by nicotinate-nucleotide--dimethylbenzimidazole phosphoribosyltransferase: cobT (HNQ25_15545).
7) N1-(5-Phospho-alpha-D-ribosyl)-5,6-dimethylbenzimidazole <=> alpha-Ribazole. N1-(5-Phospho-alpha-D-ribosyl)-5,6-dimethylbenzimidazole + H2O <=> alpha-Ribazole + Orthophosphate (R04594, EC 3.1.3.73). Catalysed by alpha-ribazole phosphatase: HNQ25_15540.
8) Adenosine-GDP-cobinamide + alpha-Ribazole <=> Cobamide coenzyme. Cobamide coenzyme + GMP <=> Adenosine-GDP-cobinamide + alpha-Ribazole (R05223, EC 2.7.8.26). Catalysed by adenosylcobinamide-GDP ribazoletransferase: HNQ25_15535.

[Reaction sequence 10]
1) Malonyl-[acyl-carrier protein] <=> Malonyl-[acp] methyl ester. S-Adenosyl-L-methionine + Malonyl-[acyl-carrier protein] <=> S-Adenosyl-L-homocysteine + Malonyl-[acp] methyl ester (R09543, EC 2.1.1.197). Catalysed by malonyl-CoA O-methyltransferase: bioC (HNQ25_04235).
2) Malonyl-[acp] methyl ester <=> 3-Ketoglutaryl-[acp] methyl ester. Malonyl-[acp] methyl ester + Malonyl-[acyl-carrier protein] <=> 3-Ketoglutaryl-[acp] methyl ester + CO2 + Acyl-carrier protein (R10115, EC 2.3.1.179, 2.3.1.41). Catalysed by 3-oxoacyl-[acyl-carrier-protein] synthase I: fabB, HNQ25_21645, HNQ25_21700; 3-oxoacyl-[acyl-carrier-protein] synthase II: fabF, HNQ25_21660.
3) 3-Ketoglutaryl-[acp] methyl ester <=> 3-Hydroxyglutaryl-[acp] methyl ester. 3-Ketoglutaryl-[acp] methyl ester + NADPH + H+ <=> 3-Hydroxyglutaryl-[acp] methyl ester + NADP+ (R10116, EC 1.1.1.100). Catalysed by 3-oxoacyl-[acyl-carrier protein] reductase: HNQ25_06300, fabG, HNQ25_17195, HNQ25_20525.
4) 3-Hydroxyglutaryl-[acp] methyl ester <=> Enoylglutaryl-[acp] methyl ester. 3-Hydroxyglutaryl-[acp] methyl ester <=> Enoylglutaryl-[acp] methyl ester + H2O (R10117, EC 4.2.1.59). Catalysed by 3-hydroxyacyl-[acyl-carrier-protein] dehydratase: fabZ.
5) Enoylglutaryl-[acp] methyl ester <=> Glutaryl-[acp] methyl ester. Enoylglutaryl-[acp] methyl ester + NADPH + H+ <=> Glutaryl-[acp] methyl ester + NADP+ (R10118, EC 1.3.1.10). Catalysed by enoyl-[acyl-carrier protein] reductase I: HNQ25_11985.
6) Glutaryl-[acp] methyl ester <=> 3-Ketopimeloyl-[acp] methyl ester. Glutaryl-[acp] methyl ester + Malonyl-[acyl-carrier protein] <=> 3-Ketopimeloyl-[acp] methyl ester + CO2 + Acyl-carrier protein (R10119, EC 2.3.1.179, 2.3.1.41). Catalysed by 3-oxoacyl-[acyl-carrier-protein] synthase I: fabB, HNQ25_21645, HNQ25_21700; 3-oxoacyl-[acyl-carrier-protein] synthase II: fabF, HNQ25_21660.
7) 3-Ketopimeloyl-[acp] methyl ester <=> 3-Hydroxypimeloyl-[acp] methyl ester. 3-Ketopimeloyl-[acp] methyl ester + NADPH + H+ <=> 3-Hydroxypimeloyl-[acp] methyl ester + NADP+ (R10120, EC 1.1.1.100). Catalysed by 3-oxoacyl-[acyl-carrier protein] reductase: HNQ25_06300, fabG, HNQ25_17195, HNQ25_20525.
8) 3-Hydroxypimeloyl-[acp] methyl ester <=> Enoylpimeloyl-[acp] methyl ester. 3-Hydroxypimeloyl-[acp] methyl ester <=> Enoylpimeloyl-[acp] methyl ester + H2O (R10121, EC 4.2.1.59). Catalysed by 3-hydroxyacyl-[acyl-carrier-protein] dehydratase: fabZ.
9) Enoylpimeloyl-[acp] methyl ester <=> Pimeloyl-[acyl-carrier protein] methyl ester. Enoylpimeloyl-[acp] methyl ester + NADPH + H+ <=> Pimeloyl-[acyl-carrier protein] methyl ester + NADP+ (R10122, EC 1.3.1.10). Catalysed by enoyl-[acyl-carrier protein] reductase I: HNQ25_11985.
10) Pimeloyl-[acyl-carrier protein] methyl ester <=> Pimeloyl-[acyl-carrier protein]. Pimeloyl-[acyl-carrier protein] methyl ester + H2O <=> Pimeloyl-[acyl-carrier protein] + Methanol (R09725, EC 3.1.1.85). Catalysed by pimeloyl-[acyl-carrier protein] methyl ester esterase: HNQ25_04230.

[Reaction sequence 11]
1) GTP <=> 2,5-Diamino-6-(5-phospho-D-ribosylamino)pyrimidin-4(3H)-one. GTP + 4 H2O <=> Formate + 2,5-Diamino-6-(5-phospho-D-ribosylamino)pyrimidin-4(3H)-one + 2 Orthophosphate (R00425, EC 3.5.4.25). Catalysed by GTP cyclohydrolase II: ribA (HNQ25_05205); 3,4-dihydroxy 2-butanone 4-phosphate synthase / GTP cyclohydrolase II: HNQ25_05170.
2) 2,5-Diamino-6-(5-phospho-D-ribosylamino)pyrimidin-4(3H)-one <=> 5-Amino-6-(5'-phosphoribosylamino)uracil. 2,5-Diamino-6-(5-phospho-D-ribosylamino)pyrimidin-4(3H)-one + H2O <=> 5-Amino-6-(5'-phosphoribosylamino)uracil + Ammonia (R03459, EC 3.5.4.26). Catalysed by diaminohydroxyphosphoribosylaminopyrimidine deaminase / 5-amino-6-(5-phosphoribosylamino)uracil reductase: ribD (HNQ25_05160).
3) 5-Amino-6-(5'-phosphoribosylamino)uracil <=> 5-Amino-6-(5'-phospho-D-ribitylamino)uracil. 5-Amino-6-(5'-phospho-D-ribitylamino)uracil + NADP+ <=> 5-Amino-6-(5'-phosphoribosylamino)uracil + NADPH + H+ (R03458, EC 1.1.1.193). Catalysed by diaminohydroxyphosphoribosylaminopyrimidine deaminase / 5-amino-6-(5-phosphoribosylamino)uracil reductase: ribD.
4) 5-Amino-6-(5'-phospho-D-ribitylamino)uracil <=> 5-Amino-6-(1-D-ribitylamino)uracil. 5-Amino-6-(5'-phospho-D-ribitylamino)uracil + H2O <=> 5-Amino-6-(1-D-ribitylamino)uracil + Orthophosphate (R07280, EC 3.1.3.104). Catalysed by FMN hydrolase / 5-amino-6-(5-phospho-D-ribitylamino)uracil phosphatase: HNQ25_00020.
5) New starting compound: D-Ribulose 5-phosphate <=> L-3,4-Dihydroxybutan-2-one 4-phosphate. D-Ribulose 5-phosphate <=> L-3,4-Dihydroxybutan-2-one 4-phosphate + Formate (R07281, EC 4.1.99.12). Catalysed by 3,4-dihydroxy 2-butanone 4-phosphate synthase / GTP cyclohydrolase II: HNQ25_05170.
6) 5-Amino-6-(1-D-ribitylamino)uracil + L-3,4-Dihydroxybutan-2-one 4-phosphate <=> 6,7-Dimethyl-8-(D-ribityl)lumazine. 5-Amino-6-(1-D-ribitylamino)uracil + L-3,4-Dihydroxybutan-2-one 4-phosphate <=> 6,7-Dimethyl-8-(D-ribityl)lumazine + 2 H2O + Orthophosphate (R04457, EC 2.5.1.78). Catalysed by 6,7-dimethyl-8-ribityllumazine synthase: ribE (HNQ25_05175).
7) 6,7-Dimethyl-8-(D-ribityl)lumazine <=> Riboflavin. 2 6,7-Dimethyl-8-(D-ribityl)lumazine <=> Riboflavin + 5-Amino-6-(1-D-ribitylamino)uracil (R00066, EC 2.5.1.9). Catalysed by riboflavin synthase: HNQ25_05165.
8) Riboflavin <=> FMN. ATP + Riboflavin <=> ADP + FMN (R00549, EC 2.7.1.26). Catalysed by riboflavin kinase / FMN adenylyltransferase: ribF (HNQ25_19485).
9) FMN <=> FAD. ATP + FMN <=> Diphosphate + FAD (R00161, EC 2.7.7.2). Catalysed by riboflavin kinase / FMN adenylyltransferase: ribF.

[Reaction sequence 12]
1) Chorismate <=> 4-Hydroxybenzoate. 4-Hydroxybenzoate + Pyruvate <=> Chorismate (R01302, EC 4.1.3.40). Catalysed by chorismate lyase: HNQ25_02580.
2) 4-Hydroxybenzoate + all-trans-Polyprenyl diphosphate <=> 4-Hydroxy-3-polyprenylbenzoate. all-trans-Polyprenyl diphosphate + 4-Hydroxybenzoate <=> 4-Hydroxy-3-polyprenylbenzoate + Diphosphate (R05000, EC 2.5.1.39). Catalysed by 4-hydroxybenzoate polyprenyltransferase: ubiA (HNQ25_02585).
3) 4-Hydroxy-3-polyprenylbenzoate <=> 2-Polyprenylphenol. 2-Polyprenylphenol + CO2 <=> 4-Hydroxy-3-polyprenylbenzoate (R04985, EC 4.1.1.98). Catalysed by 4-hydroxy-3-polyprenylbenzoate decarboxylase: ubiD (HNQ25_22825); flavin prenyltransferase: HNQ25_05505.
4) 2-Polyprenylphenol <=> 2-Polyprenyl-6-hydroxyphenol. 2-Polyprenylphenol + NADPH + H+ + Oxygen <=> 2-Polyprenyl-6-hydroxyphenol + NADP+ + H2O (R08768, EC 1.14.13.240). Catalysed by 2-polyprenylphenol 6-hydroxylase: HNQ25_22740.
5) 2-Polyprenyl-6-hydroxyphenol <=> 2-Polyprenyl-6-methoxyphenol. 2-Polyprenyl-6-hydroxyphenol + S-Adenosyl-L-methionine <=> 2-Polyprenyl-6-methoxyphenol + S-Adenosyl-L-homocysteine (R08769, EC 2.1.1.222). Catalysed by 2-polyprenyl-6-hydroxyphenyl methylase / 3-demethylubiquinone-9 3-methyltransferase: ubiG (HNQ25_15045).
6) 2-Polyprenyl-6-methoxyphenol <=> 2-Methoxy-6-all-trans-polyprenyl-1,4-benzoquinol. 2-Polyprenyl-6-methoxyphenol + Oxygen <=> 2-Methoxy-6-all-trans-polyprenyl-1,4-benzoquinol + H2O (R12658, EC 1.14.13.-). Catalysed by 2-octaprenyl-6-methoxyphenol hydroxylase: ubiH (HNQ25_22745).
7) 2-Methoxy-6-all-trans-polyprenyl-1,4-benzoquinol <=> 5-Methoxy-2-methyl-3-(all-trans-polyprenyl)benzene-1,4-diol. S-Adenosyl-L-methionine + 2-Methoxy-6-all-trans-polyprenyl-1,4-benzoquinol <=> S-Adenosyl-L-homocysteine + 5-Methoxy-2-methyl-3-(all-trans-polyprenyl)benzene-1,4-diol (R09737, EC 2.1.1.201). Catalysed by demethylmenaquinone methyltransferase / 2-methoxy-6-polyprenyl-1,4-benzoquinol methylase: ubiE (HNQ25_21905).
8) 5-Methoxy-2-methyl-3-(all-trans-polyprenyl)benzene-1,4-diol <=> 3-Demethylubiquinol. 5-Methoxy-2-methyl-3-(all-trans-polyprenyl)benzene-1,4-diol + Reduced acceptor + Oxygen <=> 3-Demethylubiquinol + Acceptor + H2O (R12067, EC 1.14.99.60). Catalysed by 3-demethoxyubiquinol 3-hydroxylase: coq7 (HNQ25_04705).
9) 3-Demethylubiquinol <=> Ubiquinol. S-Adenosyl-L-methionine + 3-Demethylubiquinol <=> S-Adenosyl-L-homocysteine + Ubiquinol (R12657, EC 2.1.1.64). Catalysed by 2-polyprenyl-6-hydroxyphenyl methylase / 3-demethylubiquinone-9 3-methyltransferase: ubiG.

[Reaction sequence 13]
1) ADP <=> dADP. dADP + Thioredoxin disulfide + H2O <=> Thioredoxin + ADP (R02017, EC 1.17.4.1). Catalysed by ribonucleoside-diphosphate reductase alpha chain: HNQ25_08960; ribonucleoside-diphosphate reductase beta chain: HNQ25_08955.
2) dADP <=> dATP. ATP + dADP <=> ADP + dATP (R01137, EC 2.7.4.6). Catalysed by nucleoside-diphosphate kinase: ndk (HNQ25_07435).
3) New starting compound: GDP <=> dGDP. dGDP + Thioredoxin disulfide + H2O <=> GDP + Thioredoxin (R02019, EC 1.17.4.1). Catalysed by ribonucleoside-diphosphate reductase alpha chain: HNQ25_08960; ribonucleoside-diphosphate reductase beta chain: HNQ25_08955.
4) dGDP <=> dGTP. ATP + dGDP <=> ADP + dGTP (R01857, EC 2.7.4.6). Catalysed by nucleoside-diphosphate kinase: ndk.
5) New starting compound: CDP <=> dCDP. dCDP + Thioredoxin disulfide + H2O <=> Thioredoxin + CDP (R02024, EC 1.17.4.1). Catalysed by ribonucleoside-diphosphate reductase alpha chain: HNQ25_08960; ribonucleoside-diphosphate reductase beta chain: HNQ25_08955.
6) dCDP <=> dCTP. ATP + dCDP <=> ADP + dCTP (R02326, EC 2.7.4.6). Catalysed by nucleoside-diphosphate kinase: ndk.
7) New starting compound: UDP <=> dUDP. dUDP + Thioredoxin disulfide + H2O <=> Thioredoxin + UDP (R02018, EC 1.17.4.1). Catalysed by ribonucleoside-diphosphate reductase alpha chain: HNQ25_08960; ribonucleoside-diphosphate reductase beta chain: HNQ25_08955.
8) dUDP <=> dUTP. ATP + dUDP <=> ADP + dUTP (R02331, EC 2.7.4.6). Catalysed by nucleoside-diphosphate kinase: ndk.

[Reaction sequence 14]
1) Oxaloacetate <=> Phosphoenolpyruvate. ATP + Oxaloacetate <=> ADP + Phosphoenolpyruvate + CO2 (R00341, EC 4.1.1.49). Catalysed by phosphoenolpyruvate carboxykinase (ATP): HNQ25_22530.
2) Phosphoenolpyruvate <=> 2-Phospho-D-glycerate. 2-Phospho-D-glycerate <=> Phosphoenolpyruvate + H2O (R00658, EC 4.2.1.11). Catalysed by enolase 1/2/3: eno (HNQ25_09510).
3) 2-Phospho-D-glycerate <=> 3-Phospho-D-glycerate (R01518, EC 5.4.2.12). Catalysed by 2,3-bisphosphoglycerate-independent phosphoglycerate mutase: HNQ25_03415.
4) 3-Phospho-D-glycerate <=> 3-Phospho-D-glyceroyl phosphate. ATP + 3-Phospho-D-glycerate <=> ADP + 3-Phospho-D-glyceroyl phosphate (R01512, EC 2.7.2.3). Catalysed by phosphoglycerate kinase: HNQ25_22215.
5) 3-Phospho-D-glyceroyl phosphate <=> D-Glyceraldehyde 3-phosphate. D-Glyceraldehyde 3-phosphate + Orthophosphate + NAD+ <=> 3-Phospho-D-glyceroyl phosphate + NADH + H+ (R01061, EC 1.2.1.12). Catalysed by glyceraldehyde 3-phosphate dehydrogenase (phosphorylating): HNQ25_16465, gap (HNQ25_17980).
6) D-Glyceraldehyde 3-phosphate <=> Glycerone phosphate (R01015, EC 5.3.1.1). Catalysed by triosephosphate isomerase (TIM): HNQ25_06640.
7) Glycerone phosphate + D-Glyceraldehyde 3-phosphate <=> D-Fructose 1,6-bisphosphate. D-Fructose 1,6-bisphosphate <=> Glycerone phosphate + D-Glyceraldehyde 3-phosphate (R01068, EC 4.1.2.13). Catalysed by fructose-bisphosphate aldolase, class II: fba (HNQ25_22200).
8) D-Fructose 1,6-bisphosphate <=> D-Fructose 6-phosphate. D-Fructose 1,6-bisphosphate + H2O <=> D-Fructose 6-phosphate + Orthophosphate (R00762, EC 3.1.3.11). Catalysed by fructose-1,6-bisphosphatase I: HNQ25_21980.

[Reaction sequence 15]
1) L-Glutamyl-tRNA(Glu) <=> (S)-4-Amino-5-oxopentanoate. Reaction R04109 (HNQ25_19125), as in step 2 of reaction sequence 6.
2) (S)-4-Amino-5-oxopentanoate <=> 5-Aminolevulinate. Reaction R02272 (HNQ25_02050, hemL), as in step 3 of reaction sequence 6.
3) 5-Aminolevulinate <=> Porphobilinogen. Reaction R00036 (hemB), as in step 4 of reaction sequence 6.
4) Porphobilinogen <=> Hydroxymethylbilane. Reaction R00084 (hemC), as in step 5 of reaction sequence 6.
5) Hydroxymethylbilane <=> Uroporphyrinogen III. Reaction R03165 (HNQ25_22970), as in step 6 of reaction sequence 6.
6) Uroporphyrinogen III <=> Precorrin 2. 2 S-Adenosyl-L-methionine + Uroporphyrinogen III <=> 2 S-Adenosyl-L-homocysteine + Precorrin 2 (R03194, EC 2.1.1.107). Catalysed by uroporphyrin-III C-methyltransferase / precorrin-2 dehydrogenase / sirohydrochlorin ferrochelatase: cobA (HNQ25_13410); uroporphyrin-III C-methyltransferase: cobA (HNQ25_12485); uroporphyrin-III C-methyltransferase: HNQ25_22965.
7) Precorrin 2 <=> Sirohydrochlorin. Precorrin 2 + NAD+ <=> Sirohydrochlorin + NADH + H+ (R03947, EC 1.3.1.76). Catalysed by uroporphyrin-III C-methyltransferase / precorrin-2 dehydrogenase / sirohydrochlorin ferrochelatase: cobA.
8) Sirohydrochlorin <=> Siroheme. Siroheme + 2 H+ <=> Fe2+ + Sirohydrochlorin (R02864, EC 4.99.1.4). Catalysed by uroporphyrin-III C-methyltransferase / precorrin-2 dehydrogenase / sirohydrochlorin ferrochelatase: cobA.

[Reaction sequence 16]
1) GTP <=> Formamidopyrimidine nucleoside triphosphate. GTP + H2O <=> Formamidopyrimidine nucleoside triphosphate (R00428, EC 3.5.4.16). Catalysed by GTP cyclohydrolase IA: folE (HNQ25_08200), folE (HNQ25_10910); GTP cyclohydrolase IB: HNQ25_01980.
2) Formamidopyrimidine nucleoside triphosphate <=> 2,5-Diaminopyrimidine nucleoside triphosphate. Formamidopyrimidine nucleoside triphosphate + H2O <=> 2,5-Diaminopyrimidine nucleoside triphosphate + Formate (R05046, EC 3.5.4.16). Catalysed by GTP cyclohydrolase IA: folE; GTP cyclohydrolase IB: HNQ25_01980.
3) 2,5-Diaminopyrimidine nucleoside triphosphate <=> 2,5-Diamino-6-(5'-triphosphoryl-3',4'-trihydroxy-2'-oxopentyl)-amino-4-oxopyrimidine (R05048, EC 3.5.4.16). Catalysed by GTP cyclohydrolase IA: folE; GTP cyclohydrolase IB: HNQ25_01980.
4) 2,5-Diamino-6-(5'-triphosphoryl-3',4'-trihydroxy-2'-oxopentyl)-amino-4-oxopyrimidine <=> 7,8-Dihydroneopterin 3'-triphosphate. 7,8-Dihydroneopterin 3'-triphosphate + H2O <=> 2,5-Diamino-6-(5'-triphosphoryl-3',4'-trihydroxy-2'-oxopentyl)-amino-4-oxopyrimidine (R04639, EC 3.5.4.16). Catalysed by GTP cyclohydrolase IA: folE; GTP cyclohydrolase IB: HNQ25_01980.
5) 7,8-Dihydroneopterin 3'-triphosphate <=> 6-Carboxy-5,6,7,8-tetrahydropterin. 7,8-Dihydroneopterin 3'-triphosphate + H2O <=> 6-Carboxy-5,6,7,8-tetrahydropterin + Acetaldehyde + Triphosphate (R09959, EC 4.1.2.50). Catalysed by 6-pyruvoyltetrahydropterin/6-carboxytetrahydropterin synthase: queD (HNQ25_11620).
6) 6-Carboxy-5,6,7,8-tetrahydropterin <=> 7-Carboxy-7-carbaguanine. 6-Carboxy-5,6,7,8-tetrahydropterin <=> 7-Carboxy-7-carbaguanine + Ammonia (R10002, EC 4.3.99.3). Catalysed by 7-carboxy-7-deazaguanine synthase: queE (HNQ25_18125).
7) 7-Carboxy-7-carbaguanine <=> 7-Cyano-7-carbaguanine. 2 ATP + Ammonia + 7-Carboxy-7-carbaguanine <=> 2 AMP + 2 Diphosphate + 7-Cyano-7-carbaguanine (R09978, EC 6.3.4.20). Catalysed by 7-cyano-7-deazaguanine synthase: queC (HNQ25_18120).
8) 7-Cyano-7-carbaguanine <=> 7-Aminomethyl-7-carbaguanine. 7-Aminomethyl-7-carbaguanine + 2 NADP+ <=> 7-Cyano-7-carbaguanine + 2 NADPH + 2 H+ (R07605, EC 1.7.1.13). Catalysed by 7-cyano-7-deazaguanine reductase: queF (HNQ25_11225).

[Reaction sequence 17]
1) Oxaloacetate + Propanoyl-CoA <=> 2-Methylcitrate. 2-Methylcitrate + CoA <=> Propanoyl-CoA + Oxaloacetate + H2O (R00931, EC 2.3.3.5). Catalysed by 2-methylcitrate synthase: prpC.
2) 2-Methylcitrate <=> 2-Methyl-trans-aconitate. 2-Methylcitrate <=> 2-Methyl-trans-aconitate + H2O (R11263, EC 4.2.1.117). Catalysed by 2-methylcitrate dehydratase (2-methyl-trans-aconitate forming): acnD (HNQ25_12430).
3) 2-Methyl-trans-aconitate <=> (Z)-But-2-ene-1,2,3-tricarboxylate (R11264, EC 5.3.3.-). Catalysed by 2-methylaconitate isomerase: prpF (HNQ25_12435).
4) (Z)-But-2-ene-1,2,3-tricarboxylate <=> (2S,3R)-3-Hydroxybutane-1,2,3-tricarboxylate. (2S,3R)-3-Hydroxybutane-1,2,3-tricarboxylate <=> (Z)-But-2-ene-1,2,3-tricarboxylate + H2O (R04425, EC 4.2.1.99). Catalysed by aconitate hydratase 2 / 2-methylisocitrate dehydratase: acnB; aconitate hydratase A / 2-methylisocitrate dehydratase: acnA.
5) (2S,3R)-3-Hydroxybutane-1,2,3-tricarboxylate <=> Succinate. (2S,3R)-3-Hydroxybutane-1,2,3-tricarboxylate <=> Pyruvate + Succinate (R00409, EC 4.1.3.30). Catalysed by isocitrate/methylisocitrate lyase: HNQ25_13555; methylisocitrate lyase: prpB (HNQ25_12420).
6) Succinate <=> Fumarate. Reaction R02164 (HNQ25_12220, HNQ25_12225, sdhC, sdhD), as in step 8 of reaction sequence 4.
7) Fumarate <=> (S)-Malate. Reaction R01082 (HNQ25_08355, HNQ25_15830), as in step 9 of reaction sequence 4.
8) (S)-Malate <=> Oxaloacetate. Reaction R00361 (mqo, HNQ25_09300), as in step 10 of reaction sequence 4.

The pathway described above: Metabolic pathways - Pseudomonas sediminis
KEGG pathway psej01100
